Carbon fixation in photosynthetic organisms in Rhodospirillum rubrum F11
Subsystem of Path2Models BMID000000142546, a genome-scale metabolic model of Rhodospirillum rubrum F11. It holds 22 reactions and 26 genes.
The model assigns no subsystems; reactions are grouped by the KEGG pathway of their KEGG reaction, so a group may be only a fragment of its pathway. Arrows are two-way because the pipeline did not curate directions.

reaction | equation | compartment | EC | gene rule | PMID
MNXR2184_i: D-fructose-1,6-bisphosphate D-glyceraldehyde-3-phosphate-lyase (glycerone-phosphate-forming) | D-fructofuranose 1,6-bisphosphate(4-) <-> D-glyceraldehyde 3-phosphate + glycerone phosphate | intracellular | 4.1.2.13 | F11_03050 or F11_06950 or F11_12890 | -
MNXR2549_i: D-glyceraldehyde-3-phosphate:NAD+ oxidoreductase (phosphorylating) | H(+) + NADH(2-) + 3-phosphonato-D-glyceroyl phosphate(4-) <-> D-glyceraldehyde 3-phosphate + NAD(+) + phosphate | intracellular | 1.2.1.12, 1.2.1.13, 1.2.1.59 | F11_01115 | -
MNXR5115_i: D-glyceraldehyde-3-phosphate aldose-ketose-isomerase | glycerone phosphate <-> D-glyceraldehyde 3-phosphate | intracellular | 5.3.1.1 | F11_07015 or F11_09710 | -
MNXR56324_i: Sedoheptulose-7-phosphate:D-glyceraldehyde-3-phosphate glycolaldehyde transferase | sedoheptulose 7-phosphate(2-) + D-glyceraldehyde 3-phosphate <-> D-xylulose 5-phosphate(2-) + D-ribose 5-phosphate | intracellular | 2.2.1.1 | F11_03045 or F11_12360 | -
MNXR55894_i: D-ribose-5-phosphate aldose-ketose-isomerase | D-ribulose 5-phosphate(2-) <-> D-ribose 5-phosphate | intracellular | 5.3.1.20, 5.3.1.6 | F11_06900 or F11_07020 or F11_09400 | -
MNXR4653_i: D-Ribulose-5-phosphate 3-epimerase | D-xylulose 5-phosphate(2-) <-> D-ribulose 5-phosphate(2-) | intracellular | 5.1.3.1 | F11_12345 | -
MNXR8268_i: ATP:D-ribulose-5-phosphate 1-phosphotransferase | H(+) + D-ribulose 1,5-bisphosphate(4-) + ADP <-> D-ribulose 5-phosphate(2-) + ATP | intracellular | 2.7.1.19 | F11_12355 | -
MNXR35646_i: D-Fructose 6-phosphate:D-glyceraldehyde-3-phosphate glycolaldehyde transferase | D-xylulose 5-phosphate(2-) + D-erythrose 4-phosphate(2-) <-> D-glyceraldehyde 3-phosphate + beta-D-fructofuranose 6-phosphate(2-) | intracellular | 2.2.1.1 | F11_03045 or F11_12360 | -
MNXR2550_i: D-glyceraldehyde-3-phosphate:NADP+ oxidoreductase (phosphorylating) | H(+) + 3-phosphonato-D-glyceroyl phosphate(4-) + NADPH <-> NADP(+) + D-glyceraldehyde 3-phosphate + phosphate | intracellular | 1.2.1.13, 1.2.1.59 | F11_01115 | -
MNXR3471_i: (S)-Malate:NADP+ oxidoreductase(oxaloacetate-decarboxylating) | CO(2) + pyruvate + NADPH <-> NADP(+) + (S)-malate | intracellular | 1.1.1.38, 1.1.1.39, 1.1.1.40, 4.1.1.3 | F11_18135 | -
MNXR3464_i: (S)-malate:NAD+ oxidoreductase | H(+) + NADH(2-) + oxaloacetate <-> NAD(+) + (S)-malate | intracellular | 1.1.1.299, 1.1.1.37, 1.1.1.38 | F11_06265 | -
MNXR3470_i: (S)-malate:NAD+ oxidoreductase (decarboxylating) | NAD(+) + (S)-malate <-> NADH(2-) + CO(2) + pyruvate | intracellular | 1.1.1.38, 1.1.1.39, 1.1.1.40, 4.1.1.3 | F11_18135 | -
MNXR4589_i: 3-phospho-D-glycerate carboxy-lyase (dimerizing; D-ribulose-1,5-bisphosphate-forming) | 2 H(+) + 2 3-phospho-D-glycerate <-> D-ribulose 1,5-bisphosphate(4-) + CO(2) + H2O | intracellular | 4.1.1.39 | F11_10265 or F11_12335 | -
MNXR4383_i: ATP:oxaloacetate carboxy-lyase (transphosphorylating;phosphoenolpyruvate-forming) | CO(2) + ADP + phosphoenolpyruvate <-> ATP + oxaloacetate | intracellular | 4.1.1.49 | F11_17520 | -
MNXR32641_i: L-Aspartate:2-oxoglutarate aminotransferase | oxaloacetate + L-glutamate <-> 2-oxoglutarate + L-aspartate(1-) | intracellular | 2.6.1.1 | F11_05855 | -
MNXR32635_i: L-Alanine:2-oxoglutarate aminotransferase | pyruvate + L-glutamate <-> 2-oxoglutarate + L-alanine zwitterion | intracellular | 2.6.1.2 | F11_18855 or F11_05855 | -
MNXR4381_i: phosphate:oxaloacetate carboxy-lyase (adding phosphate;phosphoenolpyruvate-forming) | H(+) + oxaloacetate + phosphate <-> CO(2) + H2O + phosphoenolpyruvate | intracellular | 4.1.1.31 | F11_17520 | -
MNXR4389_i: ATP:pyruvate,phosphate phosphotransferase | pyruvate + ATP + phosphate <-> H(+) + diphosphate(3-) + AMP + phosphoenolpyruvate | intracellular | 2.7.9.1 | F11_15150 | -
MNXR3468_i: (S)-malate:NADP+ oxidoreductase | H(+) + oxaloacetate + NADPH <-> NADP(+) + (S)-malate | intracellular | 1.1.1.299, 1.1.1.82 | F11_06265 | -
MNXR39683_i: D-Fructose-1,6-bisphosphate 1-phosphohydrolase | H2O + D-fructofuranose 1,6-bisphosphate(4-) <-> beta-D-fructofuranose 6-phosphate(2-) + phosphate | intracellular | 3.1.3.11 | F11_12350 or F11_12380 or F11_05395 or F11_17460 | -
MNXR2186_i: Sedoheptulose 1,7-bisphosphate D-glyceraldehyde-3-phosphate-lyase | D-erythrose 4-phosphate(2-) + glycerone phosphate <-> sedoheptulose 1,7-bisphosphate(4-) | intracellular | 4.1.2.-, 4.1.2.13 | F11_03050 or F11_06950 or F11_12890 | -
MNXR4189_i: ATP:3-phospho-D-glycerate 1-phosphotransferase | 3-phosphonato-D-glyceroyl phosphate(4-) + ADP <-> 3-phospho-D-glycerate + ATP | intracellular | 2.7.2.3 | F11_01110 | -